Reactions with no subsystem in an organism or community that the file does not name (part 73 of 102)
Subsystem of gapseq_com (YunliEricHsieh/IMIC), a genome-scale metabolic model of an organism or community that the file does not name. It holds 28846 reactions and 7829 genes.

- MNXM1 + MNXM10 + MNXM1467 -> MNXM8 + MNXM1137655 in the cytosol_5. MNXR195417_c5_r, encoded by HLX47_RS12140 or HLX47_RS12130.
- MNXM727276 + MNXM8 + MNXM1137655 -> MNXM1 + MNXM10 + MNXM1104266 + MNXM75 in the cytosol_5. MNXR150554_c5, encoded by HLX47_RS03135.
- MNXM1 + MNXM10 + MNXM1137655 -> MNXM8 + MNXM3413 in the cytosol_5. MNXR195419_c5_r, encoded by HLX47_RS02490.
- MNXM8 + MNXM3413 -> MNXM1 + MNXM10 + MNXM1137655 in the cytosol_5. MNXR195419_c5, encoded by HLX47_RS07660.
- MNXM1 + MNXM10 + MNXM1637 -> MNXM8 + MNXM1105737 in the cytosol_5. MNXR147647_c5_r, encoded by HLX47_RS02115 or HLX47_RS05275 or HLX47_RS05540 or HLX47_RS05580 or HLX47_RS06180 or HLX47_RS12220 or HLX47_RS13135 or HLX47_RS13245 or HLX47_RS13790.
- MNXM8 + MNXM1105737 -> MNXM1 + MNXM10 + MNXM1637 in the cytosol_5. MNXR147647_c5, encoded by HLX47_RS13080.
- 2 MNXM1 + MNXM10 + MNXM1021 -> H2O + MNXM8 + MNXM1410 in the cytosol_5. MNXR102248_c5_r, encoded by HLX47_RS02115 or HLX47_RS05275 or HLX47_RS05540 or HLX47_RS05580 or HLX47_RS12220 or HLX47_RS13135 or HLX47_RS13245 or HLX47_RS13790.
- H2O + MNXM8 + MNXM1410 -> 2 MNXM1 + MNXM10 + MNXM1021 in the cytosol_5. MNXR102248_c5, encoded by HLX47_RS12140 or HLX47_RS12130.
- MNXM1 + MNXM10 + MNXM310 -> MNXM8 + MNXM909 in the cytosol_5. MNXR101008_c5_r, encoded by HLX47_RS02115 or HLX47_RS05275 or HLX47_RS05540 or HLX47_RS05580 or HLX47_RS06180 or HLX47_RS12220 or HLX47_RS13135 or HLX47_RS13245 or HLX47_RS13790.
- MNXM8 + MNXM89612 -> MNXM1 + MNXM10 + MNXM435 in the cytosol_5. MNXR95709_c5, encoded by HLX47_RS02025.
- MNXM1 + MNXM10 + MNXM310 -> MNXM8 + MNXM732881 in the cytosol_5. MNXR152942_c5_r, encoded by HLX47_RS10085.
- MNXM8 + MNXM732881 -> MNXM1 + MNXM10 + MNXM310 in the cytosol_5. MNXR152942_c5, encoded by HLX47_RS13120.
- MNXM1 + MNXM10 + MNXM737266 -> H2O + MNXM8 + MNXM473 in the cytosol_5. MNXR152947_c5_r, encoded by HLX47_RS02115 or HLX47_RS05275 or HLX47_RS05540 or HLX47_RS05580 or HLX47_RS06180 or HLX47_RS12220 or HLX47_RS13135 or HLX47_RS13245 or HLX47_RS13790.
- H2O + MNXM8 + MNXM473 -> MNXM1 + MNXM10 + MNXM737266 in the cytosol_5. MNXR152947_c5, encoded by HLX47_RS00865 or HLX47_RS01800 or HLX47_RS05365 or HLX47_RS05530 or HLX47_RS06100 or HLX47_RS10310.
- MNXM1 + MNXM10 + MNXM473 -> MNXM8 + MNXM2476 in the cytosol_5. MNXR95722_c5_r, encoded by HLX47_RS02115 or HLX47_RS05275 or HLX47_RS05540 or HLX47_RS05580 or HLX47_RS06180 or HLX47_RS12220 or HLX47_RS13135 or HLX47_RS13245 or HLX47_RS13790.
- MNXM8 + MNXM2476 -> MNXM1 + MNXM10 + MNXM473 in the cytosol_5. MNXR95722_c5, no gene assigned.
- 2 MNXM1 + MNXM10 + MNXM850 -> H2O + MNXM8 + MNXM4270 in the cytosol_5. MNXR105348_c5_r, encoded by HLX47_RS04070.
- H2O + MNXM8 + MNXM4270 -> 2 MNXM1 + MNXM10 + MNXM850 in the cytosol_5. MNXR105348_c5, encoded by HLX47_RS12140 or HLX47_RS12130.
- 2 MNXM1 + MNXM10 + MNXM383 -> H2O + MNXM8 + MNXM518 in the cytosol_5. MNXR95744_c5_r, encoded by HLX47_RS05055.
- H2O + MNXM5 + MNXM518 -> 2 MNXM1 + MNXM738702 + MNXM383 in the cytosol_5. MNXR95746_c5, encoded by HLX47_RS02730 or HLX47_RS07860.
- MNXM1 + MNXM738702 + MNXM5958 -> MNXM5 + MNXM728703 in the cytosol_5. MNXR135788_c5, encoded by HLX47_RS07335 or HLX47_RS06920.
- H2O + MNXM5 + MNXM4040 -> 2 MNXM1 + MNXM738702 + MNXM4661 in the cytosol_5. MNXR109746_c5, encoded by HLX47_RS10575.
- MNXM1 + MNXM1104266 + MNXM731940 -> MNXM13 + MNXM727276 + MNXM727386 in the cytosol_5. MNXR145330_c5, no gene assigned.
- MNXM3 + MNXM727276 + MNXM217 -> MNXM1 + MNXM11 + MNXM728294 + MNXM1104318 in the cytosol_5. MNXR190182_c5, encoded by HLX47_RS02745.
- MNXM1 + MNXM1104266 + MNXM1104318 -> MNXM727276 + MNXM735308 in the cytosol_5. MNXR109642_c5_r, encoded by HLX47_RS06930.
- H2O + MNXM727276 + MNXM8 + MNXM305 -> MNXM1 + MNXM10 + MNXM60 + MNXM1106156 in the cytosol_5. MNXR101668_c5, encoded by HLX47_RS01905.
- 2 MNXM1 + MNXM10 + MNXM735208 -> H2O + MNXM8 + MNXM479 in the cytosol_5. MNXR95004_c5_r, encoded by HLX47_RS09945.
- H2O + MNXM8 + MNXM479 -> 2 MNXM1 + MNXM10 + MNXM735208 in the cytosol_5. MNXR95004_c5, encoded by HLX47_RS04310 or HLX47_RS07855 or HLX47_RS09220.
- 2 MNXM1 + MNXM10 + MNXM730246 -> H2O + MNXM8 + MNXM726701 in the cytosol_5. MNXR151464_c5_r, no gene assigned.
- H2O + MNXM8 + MNXM726701 -> 2 MNXM1 + MNXM10 + MNXM730246 in the cytosol_5. MNXR151464_c5, encoded by HLX47_RS02115 or HLX47_RS05275 or HLX47_RS05540 or HLX47_RS05580 or HLX47_RS06180 or HLX47_RS12220 or HLX47_RS13135 or HLX47_RS13245 or HLX47_RS13790.
- 2 MNXM1 + MNXM10 + MNXM2422 -> H2O + MNXM8 + MNXM2716 in the cytosol_5. MNXR107839_c5_r, encoded by HLX47_RS02115 or HLX47_RS05275 or HLX47_RS05540 or HLX47_RS05580 or HLX47_RS06180 or HLX47_RS12220 or HLX47_RS13135 or HLX47_RS13245 or HLX47_RS13790.
- H2O + MNXM8 + MNXM2716 -> 2 MNXM1 + MNXM10 + MNXM2422 in the cytosol_5. MNXR107839_c5, encoded by HLX47_RS09945.
- 2 MNXM1 + MNXM10 + MNXM730078 -> H2O + MNXM8 + MNXM1593 in the cytosol_5. MNXR107840_c5_r, encoded by HLX47_RS07095.
- H2O + MNXM8 + MNXM1593 -> 2 MNXM1 + MNXM10 + MNXM730078 in the cytosol_5. MNXR107840_c5, encoded by HLX47_RS09845.
- MNXM1 + MNXM10 + MNXM1137655 -> MNXM8 + MNXM2757 in the cytosol_5. MNXR134334_c5_r, encoded by HLX47_RS06980 or HLX47_RS06975.
- MNXM8 + MNXM2757 -> MNXM1 + MNXM10 + MNXM1137655 in the cytosol_5. MNXR134334_c5, encoded by HLX47_RS06930.
- MNXM1 + MNXM10 + MNXM735455 -> MNXM8 + MNXM1281 in the cytosol_5. MNXR147964_c5_r, encoded by (HLX47_RS02775 or HLX47_RS10090) and HLX47_RS10095.
- H2O + 2 MNXM8 + MNXM1281 -> 3 MNXM1 + 2 MNXM10 + MNXM1107769 in the cytosol_5. MNXR100587_c5, encoded by HLX47_RS10245.
- 2 MNXM1 + MNXM10 + MNXM268 -> H2O + MNXM8 + MNXM741240 in the cytosol_5. MNXR151529_c5_r, encoded by HLX47_RS10275.
- H2O + MNXM8 + MNXM741240 -> 2 MNXM1 + MNXM10 + MNXM268 in the cytosol_5. MNXR151529_c5, encoded by HLX47_RS06980 or HLX47_RS06975.
- MNXM1 + MNXM10 + MNXM1214 -> MNXM8 + MNXM739426 in the cytosol_5. MNXR101419_c5_r, encoded by HLX47_RS01355 or HLX47_RS06245 or HLX47_RS06935.
- MNXM8 + MNXM739426 -> MNXM1 + MNXM10 + MNXM1214 in the cytosol_5. MNXR101419_c5, encoded by HLX47_RS08450.
- 2 MNXM1 + MNXM10 + MNXM1312 -> H2O + MNXM8 + MNXM1895 in the cytosol_5. MNXR100083_c5_r, encoded by HLX47_RS09535.
- H2O + MNXM8 + MNXM735455 -> 2 MNXM1 + MNXM10 + MNXM1107769 in the cytosol_5. MNXR147168_c5, encoded by (HLX47_RS02875 and HLX47_RS02870) or HLX47_RS02880 or HLX47_RS02785 or HLX47_RS10080.
- 2 MNXM1 + MNXM10 + MNXM738927 -> H2O + MNXM8 + MNXM940 in the cytosol_5. MNXR104876_c5_r, encoded by HLX47_RS01905.
- H2O + MNXM8 + MNXM732880 -> 2 MNXM1 + MNXM10 + MNXM731835 in the cytosol_5. MNXR101018_c5, encoded by HLX47_RS01515 or HLX47_RS05115.
- 2 MNXM1 + MNXM10 + MNXM645 -> H2O + MNXM8 + MNXM1401 in the cytosol_5. MNXR94831_c5_r, encoded by HLX47_RS00735 or HLX47_RS02200.
- H2O + MNXM8 + MNXM1401 -> 2 MNXM1 + MNXM10 + MNXM645 in the cytosol_5. MNXR94831_c5, encoded by HLX47_RS05065.
- MNXM1 + MNXM10 + MNXM732894 -> MNXM8 + MNXM169484 in the cytosol_5. MNXR148249_c5_r, encoded by HLX47_RS08335.
- MNXM8 + MNXM169484 -> MNXM1 + MNXM10 + MNXM732894 in the cytosol_5. MNXR148249_c5, encoded by HLX47_RS02115 or HLX47_RS05275 or HLX47_RS05540 or HLX47_RS05580 or HLX47_RS06180 or HLX47_RS12220 or HLX47_RS13135 or HLX47_RS13245 or HLX47_RS13790.
- 2 MNXM1 + MNXM10 + MNXM1572 -> H2O + MNXM8 + MNXM305 in the cytosol_5. MNXR105358_c5_r, encoded by HLX47_RS06930.
- H2O + MNXM8 + MNXM305 -> 2 MNXM1 + MNXM10 + MNXM1572 in the cytosol_5. MNXR105358_c5, encoded by HLX47_RS05085.
- 3 MNXM1 + MNXM10 + MNXM726803 -> H2O + MNXM8 + MNXM730595 in the cytosol_5. MNXR151083_c5_r, encoded by HLX47_RS06930.
- H2O + MNXM8 + MNXM730595 -> 3 MNXM1 + MNXM10 + MNXM726803 in the cytosol_5. MNXR151083_c5, encoded by HLX47_RS02115 or HLX47_RS05275 or HLX47_RS05540 or HLX47_RS05580 or HLX47_RS06180 or HLX47_RS12220 or HLX47_RS13135 or HLX47_RS13245 or HLX47_RS13790.
- MNXM1 + MNXM10 + MNXM3482 -> MNXM8 + MNXM3460 in the cytosol_5. MNXR97263_c5_r, encoded by HLX47_RS02115 or HLX47_RS05540 or HLX47_RS05580 or HLX47_RS06180 or HLX47_RS12220 or HLX47_RS13135 or HLX47_RS13245 or HLX47_RS13790.
- MNXM8 + MNXM3460 -> MNXM1 + MNXM10 + MNXM3482 in the cytosol_5. MNXR97263_c5, encoded by HLX47_RS00340.
- 2 MNXM1 + MNXM10 + MNXM728089 -> H2O + MNXM8 + MNXM1745 in the cytosol_5. MNXR152949_c5_r, encoded by HLX47_RS01905.
- H2O + MNXM8 + MNXM1745 -> 2 MNXM1 + MNXM10 + MNXM728089 in the cytosol_5. MNXR152949_c5, encoded by HLX47_RS10205.
- MNXM1 + MNXM10 + MNXM479 -> MNXM8 + MNXM4964 in the cytosol_5. MNXR108795_c5_r, encoded by HLX47_RS05075.
- MNXM8 + MNXM4964 -> MNXM1 + MNXM10 + MNXM479 in the cytosol_5. MNXR108795_c5, encoded by HLX47_RS10215 and HLX47_RS10220.
- 2 MNXM1 + MNXM10 + MNXM727084 -> H2O + MNXM8 + MNXM1107920 in the cytosol_5. MNXR152688_c5_r, encoded by HLX47_RS06930.
- H2O + MNXM8 + MNXM1107920 -> 2 MNXM1 + MNXM10 + MNXM727084 in the cytosol_5. MNXR152688_c5, encoded by HLX47_RS10195.
- MNXM1 + MNXM10 + MNXM1602 -> MNXM8 + MNXM741109 in the cytosol_5. MNXR100878_c5_r, encoded by HLX47_RS06930.
- MNXM741109 -> H2O + MNXM1706 in the cytosol_5. MNXR100827_c5, encoded by HLX47_RS06930.
- H2O + MNXM1706 -> MNXM730929 in the cytosol_5. MNXR100826_c5_r, encoded by HLX47_RS05535 or HLX47_RS06380.
- MNXM730929 -> H2O + MNXM1706 in the cytosol_5. MNXR100826_c5, encoded by HLX47_RS06930.
- H2O + MNXM1706 -> MNXM741109 in the cytosol_5. MNXR100827_c5_r, encoded by HLX47_RS06930.
- MNXM8 + MNXM741109 -> MNXM1 + MNXM10 + MNXM1602 in the cytosol_5. MNXR100878_c5, encoded by HLX47_RS10230.
- MNXM1 + MNXM10 + MNXM733010 -> 2 H2O + MNXM8 + MNXM848 in the cytosol_5. MNXR145234_c5_r, encoded by HLX47_RS01355 or HLX47_RS06245 or HLX47_RS06935.
- 2 H2O + MNXM8 + MNXM848 -> MNXM1 + MNXM10 + MNXM733010 in the cytosol_5. MNXR145234_c5, encoded by HLX47_RS01390.
- 2 MNXM1 + MNXM10 + MNXM1107209 -> H2O + MNXM8 + MNXM1174 in the cytosol_5. MNXR192167_c5_r, encoded by HLX47_RS01355 or HLX47_RS06245 or HLX47_RS06935.
- H2O + MNXM8 + MNXM1174 -> 2 MNXM1 + MNXM10 + MNXM1107209 in the cytosol_5. MNXR192167_c5, encoded by HLX47_RS06930.
- MNXM1 + MNXM10 + MNXM1104713 -> MNXM8 + MNXM1106166 in the cytosol_5. MNXR192518_c5_r, encoded by HLX47_RS06930.
- MNXM8 + MNXM1106166 -> MNXM1 + MNXM10 + MNXM1104713 in the cytosol_5. MNXR192518_c5, encoded by HLX47_RS13120.
- MNXM1 + MNXM10 + MNXM1104695 -> MNXM8 + MNXM1104711 in the cytosol_5. MNXR188205_c5_r, encoded by HLX47_RS02115 or HLX47_RS05275 or HLX47_RS05540 or HLX47_RS05580 or HLX47_RS12220 or HLX47_RS13135 or HLX47_RS13245 or HLX47_RS13790.
- MNXM1104711 -> H2O + MNXM1104661 in the cytosol_5. MNXR153439_c5, encoded by HLX47_RS03350.
- MNXM1 + MNXM1104661 -> MNXM1103969 in the cytosol_5. MNXR190888_c5_r, encoded by HLX47_RS11930.
- MNXM1103969 -> MNXM1 + MNXM1104661 in the cytosol_5. MNXR190888_c5, no gene assigned.
- H2O + MNXM1104661 -> MNXM1104711 in the cytosol_5. MNXR153439_c5_r, encoded by HLX47_RS06025.
- MNXM8 + MNXM1104711 -> MNXM1 + MNXM10 + MNXM1104695 in the cytosol_5. MNXR188205_c5, encoded by HLX47_RS06930.
- MNXM1 + MNXM10 + MNXM1104685 -> MNXM8 + MNXM1104681 in the cytosol_5. MNXR188203_c5_r, encoded by HLX47_RS02115 or HLX47_RS05275 or HLX47_RS05540 or HLX47_RS05580 or HLX47_RS12220 or HLX47_RS13135 or HLX47_RS13245 or HLX47_RS13790.
- MNXM8 + MNXM1104681 -> MNXM1 + MNXM10 + MNXM1104685 in the cytosol_5. MNXR188203_c5, encoded by HLX47_RS02115 or HLX47_RS05275 or HLX47_RS05540 or HLX47_RS05580 or HLX47_RS06180 or HLX47_RS12220 or HLX47_RS13135 or HLX47_RS13245 or HLX47_RS13790.
- MNXM1 + MNXM10 + MNXM1093448 -> MNXM8 + MNXM1104724 in the cytosol_5. MNXR145162_c5_r, encoded by HLX47_RS02115 or HLX47_RS05275 or HLX47_RS05540 or HLX47_RS05580 or HLX47_RS12220 or HLX47_RS13135 or HLX47_RS13245 or HLX47_RS13790.
- MNXM8 + MNXM1104724 -> MNXM1 + MNXM10 + MNXM1093448 in the cytosol_5. MNXR145162_c5, encoded by HLX47_RS02115 or HLX47_RS05275 or HLX47_RS05540 or HLX47_RS05580 or HLX47_RS12220 or HLX47_RS13135 or HLX47_RS13245 or HLX47_RS13790.
- MNXM1 + MNXM738702 + MNXM1093448 -> MNXM5 + MNXM4930 in the cytosol_5. MNXR188806_c5, encoded by HLX47_RS04270 or HLX47_RS03575 or HLX47_RS10960.
- MNXM5 + MNXM4930 -> MNXM1 + MNXM738702 + MNXM1093448 in the cytosol_5. MNXR188806_c5_r, encoded by HLX47_RS02060 or HLX47_RS02055 or HLX47_RS13155.
- MNXM727276 + MNXM1093448 -> MNXM1104266 + MNXM1103616 in the cytosol_5. MNXR190498_c5_r, encoded by HLX47_RS06960.
- MNXM1104266 + MNXM1103616 -> MNXM727276 + MNXM1093448 in the cytosol_5. MNXR190498_c5, encoded by HLX47_RS02115 or HLX47_RS05275 or HLX47_RS05540 or HLX47_RS05580 or HLX47_RS06180 or HLX47_RS12220 or HLX47_RS13135 or HLX47_RS13245 or HLX47_RS13790.
- MNXM3 + MNXM727276 + MNXM1212 -> MNXM1 + MNXM11 + MNXM728294 + MNXM726805 in the cytosol_5. MNXR146487_c5, encoded by HLX47_RS02220.
- MNXM1 + MNXM11 + MNXM8378 -> MNXM1103718 + MNXM6574 in the cytosol_5. MNXR136220_c5_r, encoded by HLX47_RS05610 or HLX47_RS13345.
- MNXM1103718 + MNXM6580 -> MNXM1 + MNXM11 + MNXM8379 in the cytosol_5. MNXR136216_c5, encoded by HLX47_RS08210.
- MNXM1 + MNXM11 + MNXM8380 -> MNXM1103718 + MNXM6581 in the cytosol_5. MNXR136221_c5_r, no gene assigned.
- MNXM1103718 + MNXM6573 -> MNXM1 + MNXM11 + MNXM8377 in the cytosol_5. MNXR136217_c5, encoded by HLX47_RS08210.
- MNXM11 + MNXM3196 -> MNXM1104453 + MNXM1156 in the cytosol_5. MNXR190476_c5_r, encoded by HLX47_RS10275.
- H2O + MNXM37 + MNXM1104453 -> MNXM1 + MNXM741173 + MNXM11 + MNXM1104549 in the cytosol_5. MNXR188137_c5, encoded by HLX47_RS06660.
- MNXM11 + MNXM5574 -> MNXM1104453 + MNXM740930 in the cytosol_5. MNXR146535_c5_r, encoded by HLX47_RS04670.
- MNXM1104453 + MNXM188 -> MNXM1 + MNXM11 + MNXM1489 in the cytosol_5. MNXR190678_c5, encoded by HLX47_RS02575.
- MNXM1489 -> MNXM1455 in the cytosol_5. MNXR103156_c5, encoded by HLX47_RS08335.
- MNXM1455 -> MNXM1489 in the cytosol_5. MNXR103156_c5_r, encoded by HLX47_RS02115 or HLX47_RS05275 or HLX47_RS05540 or HLX47_RS05580 or HLX47_RS06180 or HLX47_RS12220 or HLX47_RS13135 or HLX47_RS13245 or HLX47_RS13790.
- MNXM735438 + MNXM1 + MNXM1104352 -> MNXM732620 + MNXM1104783 in the cytosol_5. MNXR152841_c5, encoded by HLX47_RS00780 or HLX47_RS03970 or HLX47_RS03625 or HLX47_RS03575 or HLX47_RS10960.
- H2O + MNXM1104783 -> MNXM1103315 in the cytosol_5. MNXR190956_c5_r, no gene assigned.
- MNXM1103315 -> H2O + MNXM1104783 in the cytosol_5. MNXR190956_c5, encoded by HLX47_RS07335 or HLX47_RS06920.
- MNXM8 + MNXM1103315 -> MNXM1 + MNXM10 + MNXM1104572 in the cytosol_5. MNXR188212_c5, encoded by HLX47_RS04990 or HLX47_RS05395 or HLX47_RS08990.
- MNXM1 + MNXM10 + MNXM1104699 -> MNXM8 + MNXM1104721 in the cytosol_5. MNXR188200_c5_r, encoded by HLX47_RS05875 or HLX47_RS06980 or HLX47_RS06975.
- MNXM8 + MNXM1104721 -> MNXM1 + MNXM10 + MNXM1104699 in the cytosol_5. MNXR188200_c5, encoded by HLX47_RS02115 or HLX47_RS05275 or HLX47_RS05540 or HLX47_RS05580 or HLX47_RS12220 or HLX47_RS13135 or HLX47_RS13245 or HLX47_RS13790.
- MNXM1 + MNXM10 + MNXM1174 -> MNXM8 + MNXM1103845 in the cytosol_5. MNXR189056_c5_r, encoded by HLX47_RS02355.
- MNXM8 + MNXM1103845 -> MNXM1 + MNXM10 + MNXM1174 in the cytosol_5. MNXR189056_c5, encoded by HLX47_RS05365 or HLX47_RS05875 or HLX47_RS06980 or HLX47_RS06975.
- MNXM1 + MNXM10 + MNXM1104147 -> MNXM8 + MNXM1104176 in the cytosol_5. MNXR109134_c5_r, encoded by HLX47_RS01390.
- MNXM8 + MNXM1104176 -> MNXM1 + MNXM10 + MNXM1104147 in the cytosol_5. MNXR109134_c5, encoded by HLX47_RS06980 or HLX47_RS06975.
- MNXM1 + MNXM10 + MNXM1104105 -> MNXM8 + MNXM1106013 in the cytosol_5. MNXR189058_c5_r, encoded by HLX47_RS01390.
- MNXM8 + MNXM1106013 -> MNXM1 + MNXM10 + MNXM1104105 in the cytosol_5. MNXR189058_c5, encoded by HLX47_RS08460.
- MNXM1 + MNXM10 + MNXM1633 -> MNXM8 + MNXM2931 in the cytosol_5. MNXR94833_c5_r, encoded by HLX47_RS05540.
- MNXM8 + MNXM2931 -> MNXM1 + MNXM10 + MNXM1633 in the cytosol_5. MNXR94833_c5, encoded by HLX47_RS02115 or HLX47_RS05275 or HLX47_RS05540 or HLX47_RS05580 or HLX47_RS12220 or HLX47_RS13135 or HLX47_RS13245 or HLX47_RS13790.
- 2 MNXM1 + MNXM10 + MNXM3473 -> H2O + MNXM8 + MNXM1633 in the cytosol_5. MNXR94840_c5_r, encoded by HLX47_RS02115 or HLX47_RS05275 or HLX47_RS05540 or HLX47_RS05580 or HLX47_RS06180 or HLX47_RS12220 or HLX47_RS13135 or HLX47_RS13245 or HLX47_RS13790.
- H2O + MNXM8 + MNXM1633 -> 2 MNXM1 + MNXM10 + MNXM3473 in the cytosol_5. MNXR94840_c5, encoded by HLX47_RS09380 or HLX47_RS09230 or HLX47_RS09225.
- 2 MNXM1 + MNXM10 + MNXM3287 -> H2O + MNXM8 + MNXM4183 in the cytosol_5. MNXR94912_c5_r, encoded by HLX47_RS11930.
- H2O + MNXM8 + MNXM4183 -> 2 MNXM1 + MNXM10 + MNXM3287 in the cytosol_5. MNXR94912_c5, encoded by HLX47_RS01390.
- 2 MNXM1 + MNXM10 + MNXM730643 -> H2O + MNXM8 + MNXM730543 in the cytosol_5. MNXR94928_c5_r, encoded by HLX47_RS08000.
- H2O + MNXM8 + MNXM730543 -> 2 MNXM1 + MNXM10 + MNXM730643 in the cytosol_5. MNXR94928_c5, encoded by HLX47_RS05540.
- 2 MNXM1 + MNXM10 + MNXM732179 -> H2O + MNXM8 + MNXM1057 in the cytosol_5. MNXR149018_c5_r, encoded by HLX47_RS00745.
- H2O + MNXM8 + MNXM1057 -> 2 MNXM1 + MNXM10 + MNXM732179 in the cytosol_5. MNXR149018_c5, encoded by HLX47_RS02115 or HLX47_RS05275 or HLX47_RS05540 or HLX47_RS05580 or HLX47_RS06180 or HLX47_RS11310 or HLX47_RS12220 or HLX47_RS13135 or HLX47_RS13245 or HLX47_RS13790.
- 2 MNXM1 + MNXM10 + MNXM91418 -> H2O + MNXM8 + MNXM5416 in the cytosol_5. MNXR101326_c5_r, encoded by HLX47_RS02115 or HLX47_RS05275 or HLX47_RS05540 or HLX47_RS05580 or HLX47_RS06180 or HLX47_RS11710 or HLX47_RS12220 or HLX47_RS13135 or HLX47_RS13245 or HLX47_RS13790.
- H2O + MNXM8 + MNXM5416 -> 2 MNXM1 + MNXM10 + MNXM91418 in the cytosol_5. MNXR101326_c5, encoded by HLX47_RS00745.
- 2 MNXM1 + MNXM10 + MNXM1757 -> H2O + MNXM8 + MNXM1763 in the cytosol_5. MNXR104368_c5_r, encoded by HLX47_RS01355 or HLX47_RS06245 or HLX47_RS06935.
- H2O + MNXM8 + MNXM1763 -> 2 MNXM1 + MNXM10 + MNXM1757 in the cytosol_5. MNXR104368_c5, encoded by HLX47_RS02115 or HLX47_RS05275 or HLX47_RS05540 or HLX47_RS05580 or HLX47_RS06180 or HLX47_RS12220 or HLX47_RS13135 or HLX47_RS13245 or HLX47_RS13790.
- 2 MNXM1 + MNXM10 + MNXM2083 -> H2O + MNXM8 + MNXM1527 in the cytosol_5. MNXR101805_c5_r, encoded by HLX47_RS06915.
- H2O + MNXM8 + MNXM1527 -> 2 MNXM1 + MNXM10 + MNXM2083 in the cytosol_5. MNXR101805_c5, encoded by HLX47_RS02115 or HLX47_RS05275 or HLX47_RS05540 or HLX47_RS05580 or HLX47_RS06180 or HLX47_RS11710 or HLX47_RS12220 or HLX47_RS13135 or HLX47_RS13245 or HLX47_RS13790.
- 2 MNXM1 + MNXM10 + MNXM4764 -> H2O + MNXM8 + MNXM5879 in the cytosol_5. MNXR109411_c5_r, encoded by HLX47_RS02115 or HLX47_RS05275 or HLX47_RS05540 or HLX47_RS05580 or HLX47_RS06180 or HLX47_RS11710 or HLX47_RS12220 or HLX47_RS13135 or HLX47_RS13245 or HLX47_RS13790.
- H2O + MNXM8 + MNXM5879 -> 2 MNXM1 + MNXM10 + MNXM4764 in the cytosol_5. MNXR109411_c5, encoded by HLX47_RS00690.
- MNXM1 + MNXM10 + MNXM2194 -> MNXM8 + MNXM3180 in the cytosol_5. MNXR109444_c5_r, encoded by HLX47_RS02115 or HLX47_RS05275 or HLX47_RS05540 or HLX47_RS05580 or HLX47_RS06180 or HLX47_RS11710 or HLX47_RS12220 or HLX47_RS13135 or HLX47_RS13245 or HLX47_RS13790.
- MNXM8 + MNXM3180 -> MNXM1 + MNXM10 + MNXM2194 in the cytosol_5. MNXR109444_c5, encoded by HLX47_RS11615.
- 2 MNXM1 + MNXM10 + MNXM2088 -> H2O + MNXM8 + MNXM2194 in the cytosol_5. MNXR109445_c5_r, encoded by HLX47_RS13120.
- H2O + MNXM8 + MNXM2194 -> 2 MNXM1 + MNXM10 + MNXM2088 in the cytosol_5. MNXR109445_c5, encoded by HLX47_RS01080.
- 2 MNXM1 + MNXM10 + MNXM1468 -> H2O + MNXM8 + MNXM1816 in the cytosol_5. MNXR109457_c5_r, encoded by HLX47_RS01425.
- H2O + MNXM8 + MNXM1816 -> 2 MNXM1 + MNXM10 + MNXM1468 in the cytosol_5. MNXR109457_c5, encoded by HLX47_RS06930.
- MNXM1 + MNXM10 + MNXM1854 -> MNXM8 + MNXM736417 + MNXM726899 in the cytosol_5. MNXR109469_c5_r, encoded by HLX47_RS09000.
- MNXM8 + MNXM736417 + MNXM726899 -> MNXM1 + MNXM10 + MNXM1854 in the cytosol_5. MNXR109469_c5, encoded by HLX47_RS01905.
- 2 MNXM1 + MNXM10 + MNXM5467 -> H2O + MNXM8 + MNXM2927 in the cytosol_5. MNXR100670_c5_r, encoded by HLX47_RS06930.
- H2O + MNXM8 + MNXM2927 -> 2 MNXM1 + MNXM10 + MNXM5467 in the cytosol_5. MNXR100670_c5, encoded by HLX47_RS09765.
- MNXM1 + MNXM10 + MNXM5635 -> MNXM8 + MNXM734595 in the cytosol_5. MNXR149252_c5_r, encoded by HLX47_RS02585.
- MNXM8 + MNXM734595 -> MNXM1 + MNXM10 + MNXM5635 in the cytosol_5. MNXR149252_c5, encoded by HLX47_RS07535.
- MNXM1 + MNXM10 + MNXM1711 -> MNXM8 + MNXM1670 in the cytosol_5. MNXR138038_c5_r, encoded by HLX47_RS07905.
- MNXM8 + MNXM1670 -> MNXM1 + MNXM10 + MNXM1711 in the cytosol_5. MNXR138038_c5, encoded by HLX47_RS10575.
- 2 MNXM1 + MNXM10 + MNXM2414 -> H2O + MNXM8 + MNXM2149 in the cytosol_5. MNXR103375_c5_r, encoded by HLX47_RS06930.
- H2O + MNXM8 + MNXM2149 -> 2 MNXM1 + MNXM10 + MNXM2414 in the cytosol_5. MNXR103375_c5, encoded by HLX47_RS00325.
- MNXM1 + MNXM10 + MNXM6043 -> MNXM8 + MNXM6494 in the cytosol_5. MNXR110642_c5_r, encoded by HLX47_RS01965.
- MNXM8 + MNXM6494 -> MNXM1 + MNXM10 + MNXM6043 in the cytosol_5. MNXR110642_c5, encoded by HLX47_RS07095.
- MNXM1 + MNXM10 + MNXM4972 -> MNXM8 + MNXM4910 in the cytosol_5. MNXR110652_c5_r, encoded by HLX47_RS03625.
- MNXM8 + MNXM4910 -> MNXM1 + MNXM10 + MNXM4972 in the cytosol_5. MNXR110652_c5, encoded by HLX47_RS10315.
- 2 MNXM1 + MNXM10 + MNXM1949 -> H2O + MNXM8 + MNXM434 in the cytosol_5. MNXR110697_c5_r, encoded by HLX47_RS01530 or HLX47_RS04670 or HLX47_RS06145 or HLX47_RS06260 or HLX47_RS11690 or HLX47_RS13670.
- H2O + MNXM8 + MNXM434 -> 2 MNXM1 + MNXM10 + MNXM1949 in the cytosol_5. MNXR110697_c5, encoded by HLX47_RS11320.
- MNXM1 + MNXM10 + MNXM1107851 -> MNXM8 + MNXM3633 in the cytosol_5. MNXR110845_c5_r, encoded by HLX47_RS06800 or HLX47_RS09295 or HLX47_RS11690.
- MNXM8 + MNXM3633 -> MNXM1 + MNXM10 + MNXM1107851 in the cytosol_5. MNXR110845_c5, encoded by HLX47_RS10240.
- 2 MNXM1 + MNXM10 + MNXM1475 -> H2O + MNXM8 + MNXM2121 in the cytosol_5. MNXR110855_c5_r, encoded by HLX47_RS04270 or HLX47_RS03575 or HLX47_RS01935 or HLX47_RS07665 or HLX47_RS10455 or HLX47_RS10830 or HLX47_RS10960.
- H2O + MNXM8 + MNXM2121 -> 2 MNXM1 + MNXM10 + MNXM1475 in the cytosol_5. MNXR110855_c5, encoded by HLX47_RS05695 or HLX47_RS06380 or HLX47_RS10710.
- MNXM1 + MNXM10 + MNXM1105946 -> MNXM8 + MNXM729189 in the cytosol_5. MNXR145167_c5_r, encoded by HLX47_RS02875 and HLX47_RS02870.
- MNXM8 + MNXM729189 -> MNXM1 + MNXM10 + MNXM1105946 in the cytosol_5. MNXR145167_c5, encoded by HLX47_RS00735.
- MNXM1 + MNXM10 + MNXM733553 -> MNXM8 + MNXM740827 in the cytosol_5. MNXR147857_c5_r, encoded by HLX47_RS06700.
- MNXM8 + MNXM740827 -> MNXM1 + MNXM10 + MNXM733553 in the cytosol_5. MNXR147857_c5, encoded by HLX47_RS03490 or HLX47_RS09710.
- MNXM1 + MNXM10 + MNXM741253 -> MNXM8 + MNXM731218 in the cytosol_5. MNXR144969_c5_r, encoded by HLX47_RS02780 and (HLX47_RS02775 or HLX47_RS10090).
- MNXM8 + MNXM731218 -> MNXM1 + MNXM10 + MNXM741253 in the cytosol_5. MNXR144969_c5, encoded by HLX47_RS09995 and HLX47_RS10980 and HLX47_RS10975.
- 2 MNXM1 + MNXM10 + MNXM737 -> H2O + MNXM8 + MNXM2483 in the cytosol_5. MNXR111262_c5_r, encoded by HLX47_RS01355 or HLX47_RS06245 or HLX47_RS06935.
- H2O + MNXM5 + MNXM2483 -> 2 MNXM1 + MNXM738702 + MNXM737 in the cytosol_5. MNXR111261_c5, encoded by HLX47_RS06930.
- MNXM1 + 2 H2O + MNXM5613 -> MNXM729302 + MNXM1105732 in the cytosol_5. MNXR145814_c5, encoded by HLX47_RS02730 or HLX47_RS07860.
- MNXM3 + MNXM1105732 + MNXM89576 -> MNXM1 + MNXM11 + MNXM728294 + MNXM741305 in the cytosol_5. MNXR147981_c5, encoded by HLX47_RS08320.
- MNXM1 + MNXM1104283 + MNXM734522 -> MNXM727276 + MNXM737416 in the cytosol_5. MNXR151276_c5, encoded by HLX47_RS11605.
- MNXM727276 + MNXM1872 -> H2O + MNXM1104266 + MNXM480 in the cytosol_5. MNXR190690_c5, encoded by HLX47_RS02115 or HLX47_RS05275 or HLX47_RS05540 or HLX47_RS05580 or HLX47_RS06180 or HLX47_RS12220 or HLX47_RS13135 or HLX47_RS13245 or HLX47_RS13790.
- MNXM1104266 + MNXM1093479 -> MNXM727276 + MNXM1104685 in the cytosol_5. MNXR190501_c5, encoded by HLX47_RS06920.
- MNXM1 + MNXM738702 + MNXM1104685 -> MNXM5 + MNXM4928 in the cytosol_5. MNXR188798_c5, encoded by HLX47_RS04270 or HLX47_RS03575 or HLX47_RS06260 or HLX47_RS07955 or HLX47_RS10960.
- MNXM5 + MNXM4928 -> MNXM1 + MNXM738702 + MNXM1104685 in the cytosol_5. MNXR188798_c5_r, encoded by HLX47_RS13120.
- MNXM727276 + MNXM1104685 -> MNXM1104266 + MNXM1093479 in the cytosol_5. MNXR190501_c5_r, encoded by HLX47_RS02115 or HLX47_RS05275 or HLX47_RS05540 or HLX47_RS05580 or HLX47_RS06180 or HLX47_RS12220 or HLX47_RS13135 or HLX47_RS13245 or HLX47_RS13790.
- MNXM1104266 + MNXM1092836 -> MNXM727276 + MNXM1104695 in the cytosol_5. MNXR190103_c5, encoded by HLX47_RS13120.
- MNXM1 + MNXM738702 + MNXM1104695 -> MNXM5 + MNXM4926 in the cytosol_5. MNXR188800_c5, encoded by HLX47_RS10335.
- MNXM5 + MNXM4926 -> MNXM1 + MNXM738702 + MNXM1104695 in the cytosol_5. MNXR188800_c5_r, encoded by HLX47_RS13120.
- MNXM727276 + MNXM1104695 -> MNXM1104266 + MNXM1092836 in the cytosol_5. MNXR190103_c5_r, encoded by HLX47_RS02115 or HLX47_RS05275 or HLX47_RS05540 or HLX47_RS05580 or HLX47_RS12220 or HLX47_RS13135 or HLX47_RS13245 or HLX47_RS13790.
- H2O + MNXM1092836 -> MNXM1 + MNXM727276 + MNXM1043 in the cytosol_5. MNXR190980_c5, encoded by HLX47_RS09860 or HLX47_RS09865.
- MNXM3 + MNXM727276 + MNXM1043 -> MNXM1 + MNXM11 + MNXM728294 + MNXM1092836 in the cytosol_5. MNXR190996_c5, encoded by HLX47_RS03575 or HLX47_RS07665.
- MNXM735438 + MNXM1092836 -> MNXM732620 + MNXM1104631 in the cytosol_5. MNXR151473_c5, encoded by HLX47_RS08765.
- H2O + MNXM1104631 -> MNXM1104681 in the cytosol_5. MNXR153436_c5_r, encoded by HLX47_RS02115 or HLX47_RS05275 or HLX47_RS05540 or HLX47_RS05580 or HLX47_RS06180 or HLX47_RS12220 or HLX47_RS13135 or HLX47_RS13245 or HLX47_RS13790.
- MNXM1104681 -> H2O + MNXM1104631 in the cytosol_5. MNXR153436_c5, encoded by HLX47_RS02115 or HLX47_RS05275 or HLX47_RS05540 or HLX47_RS05580 or HLX47_RS12220 or HLX47_RS13135 or HLX47_RS13245 or HLX47_RS13790.
- MNXM732620 + MNXM729800 -> 2 H2O + MNXM736417 in the cytosol_5. MNXR103159_c5, no gene assigned.
- 2 MNXM1 + 2 MNXM732620 + MNXM53152 -> 4 H2O + 2 MNXM13 + MNXM78362 in the cytosol_5. MNXR184212_c5, encoded by (HLX47_RS00360 or HLX47_RS03600 or HLX47_RS12020) and HLX47_RS02780 and (HLX47_RS02775 or HLX47_RS10090).
- 2 MNXM1 + MNXM78362 -> MNXM726711 + MNXM1108136 in the cytosol_5. MNXR134211_c5_r, encoded by HLX47_RS02205.
- MNXM726711 + MNXM740871 -> 2 MNXM1 + MNXM1104857 in the cytosol_5. MNXR146433_c5, no gene assigned.
- MNXM1 + MNXM734212 + MNXM1104352 -> MNXM727276 + MNXM737491 in the cytosol_5. MNXR136209_c5, encoded by HLX47_RS11605.
- MNXM727276 + MNXM1104147 -> MNXM1106156 + MNXM726654 in the cytosol_5. MNXR134477_c5, encoded by HLX47_RS06980 or HLX47_RS06975.
- MNXM727276 + MNXM735308 -> MNXM1 + MNXM1104266 + MNXM1104318 in the cytosol_5. MNXR109642_c5, encoded by HLX47_RS11920.
- MNXM1104266 + MNXM1104944 -> MNXM1 + MNXM727276 + MNXM729920 in the cytosol_5. MNXR153672_c5, encoded by HLX47_RS01520 or HLX47_RS05125.
- MNXM1 + H2O + MNXM1099 -> MNXM729302 + MNXM1178 in the cytosol_5. MNXR112805_c5, encoded by HLX47_RS04705.
- H2O + MNXM1178 -> MNXM9 + MNXM737103 in the cytosol_5. MNXR96145_c5, encoded by HLX47_RS00660 or HLX47_RS02195 or HLX47_RS11880 or HLX47_RS12810 or HLX47_RS13425 or HLX47_RS01105 or HLX47_RS03575 or HLX47_RS05595 or HLX47_RS10045.
- MNXM9 + MNXM1103400 -> MNXM1103205 + MNXM733114 in the cytosol_5. MNXR146175_c5, encoded by HLX47_RS04370.
- MNXM1103205 + MNXM733114 -> MNXM9 + MNXM1103400 in the cytosol_5. MNXR146175_c5_r, encoded by HLX47_RS10265.
- H2O + MNXM1103400 -> MNXM733114 + MNXM3548 in the cytosol_5. MNXR173225_c5, encoded by HLX47_RS10950.
- MNXM733114 + MNXM3548 -> H2O + MNXM1103400 in the cytosol_5. MNXR173225_c5_r, encoded by HLX47_RS10265.
- MNXM732487 + MNXM3548 -> H2O + MNXM1103335 in the cytosol_5. MNXR173242_c5_r, encoded by HLX47_RS10685.
- MNXM174 + MNXM3548 -> H2O + MNXM1103769 in the cytosol_5. MNXR173282_c5_r, encoded by HLX47_RS06930.
- MNXM9 + MNXM1103769 -> MNXM1103205 + MNXM174 in the cytosol_5. MNXR188726_c5, encoded by HLX47_RS12745.
- MNXM761 + MNXM1103205 -> MNXM9 + MNXM1104207 in the cytosol_5. MNXR188732_c5_r, encoded by HLX47_RS08395 and HLX47_RS08400.
- MNXM1103553 + MNXM1104207 -> MNXM1 + MNXM1103285 + MNXM1103302 in the cytosol_5. MNXR190862_c5, encoded by HLX47_RS12465.
- MNXM1103302 + MNXM11396 -> MNXM66 + MNXM8381 in the cytosol_5. MNXR136258_c5_r, no gene assigned.
- MNXM66 + MNXM4507 -> MNXM1103302 + MNXM5266 in the cytosol_5. MNXR188649_c5, encoded by HLX47_RS06930.
- MNXM1103302 + MNXM11360 -> MNXM66 + MNXM8378 in the cytosol_5. MNXR136259_c5_r, no gene assigned.
- MNXM66 + MNXM736330 -> MNXM1103302 + MNXM5272 in the cytosol_5. MNXR135938_c5, encoded by HLX47_RS10080.
- MNXM1103302 + MNXM11394 -> MNXM66 + MNXM8380 in the cytosol_5. MNXR136260_c5_r, no gene assigned.
- MNXM66 + MNXM736327 -> MNXM1103302 + MNXM5271 in the cytosol_5. MNXR135939_c5, encoded by HLX47_RS03575 or HLX47_RS10960.
- 24 MNXM1 + 24 MNXM1103302 + MNXM5882 -> 24 MNXM740148 + MNXM6247 in the cytosol_5. MNXR136285_c5_r, no gene assigned.
- 24 MNXM740148 + MNXM6247 -> 24 MNXM1 + 24 MNXM1103302 + MNXM5882 in the cytosol_5. MNXR136285_c5, no gene assigned.
- 24 MNXM1 + 24 MNXM1103302 + MNXM5827 -> 24 MNXM740148 + MNXM6246 in the cytosol_5. MNXR136286_c5_r, no gene assigned.
- 24 MNXM740148 + MNXM6246 -> 24 MNXM1 + 24 MNXM1103302 + MNXM5827 in the cytosol_5. MNXR136286_c5, no gene assigned.
- 24 MNXM1 + 24 MNXM1103302 + MNXM5933 -> 24 MNXM740148 + MNXM6248 in the cytosol_5. MNXR136287_c5_r, encoded by HLX47_RS11115.
- 24 MNXM740148 + MNXM6248 -> 24 MNXM1 + 24 MNXM1103302 + MNXM5933 in the cytosol_5. MNXR136287_c5, encoded by HLX47_RS06115.
- 24 MNXM1 + 24 MNXM1103302 + MNXM5792 -> 24 MNXM740148 + MNXM6242 in the cytosol_5. MNXR136288_c5_r, encoded by HLX47_RS00780.
- 24 MNXM740148 + MNXM6242 -> 24 MNXM1 + 24 MNXM1103302 + MNXM5792 in the cytosol_5. MNXR136288_c5, encoded by HLX47_RS07335 or HLX47_RS06920.
- 24 MNXM1 + 24 MNXM1103302 + MNXM5622 -> 24 MNXM740148 + MNXM6240 in the cytosol_5. MNXR136289_c5_r, encoded by HLX47_RS01145 or HLX47_RS01110 or HLX47_RS03720 or HLX47_RS04990 or HLX47_RS06235 or HLX47_RS12075.
- 24 MNXM740148 + MNXM6240 -> 24 MNXM1 + 24 MNXM1103302 + MNXM5622 in the cytosol_5. MNXR136289_c5, encoded by HLX47_RS07335 or HLX47_RS06920.
- 24 MNXM1 + 24 MNXM1103302 + MNXM5797 -> 24 MNXM740148 + MNXM6245 in the cytosol_5. MNXR136290_c5_r, encoded by HLX47_RS06250.
- 24 MNXM740148 + MNXM6245 -> 24 MNXM1 + 24 MNXM1103302 + MNXM5797 in the cytosol_5. MNXR136290_c5, encoded by HLX47_RS07335 or HLX47_RS06920.
- 24 MNXM1 + 24 MNXM1103302 + MNXM5794 -> 24 MNXM740148 + MNXM6244 in the cytosol_5. MNXR136291_c5_r, encoded by HLX47_RS01965.
- 24 MNXM740148 + MNXM6244 -> 24 MNXM1 + 24 MNXM1103302 + MNXM5794 in the cytosol_5. MNXR136291_c5, encoded by HLX47_RS07335 or HLX47_RS06920.
- 24 MNXM1 + 24 MNXM1103302 + MNXM5623 -> 24 MNXM740148 + MNXM6241 in the cytosol_5. MNXR136292_c5_r, encoded by HLX47_RS03625.
- 24 MNXM740148 + MNXM6241 -> 24 MNXM1 + 24 MNXM1103302 + MNXM5623 in the cytosol_5. MNXR136292_c5, encoded by HLX47_RS07335 or HLX47_RS06920.
- MNXM1 + H2O + MNXM1104781 -> MNXM1105905 in the cytosol_5. MNXR189353_c5, no gene assigned.
- MNXM1105905 -> MNXM1 + H2O + MNXM1104781 in the cytosol_5. MNXR189353_c5_r, encoded by HLX47_RS13120.
- H2O + MNXM1104781 -> MNXM726149 in the cytosol_5. MNXR151688_c5, encoded by HLX47_RS12365.
- MNXM726149 -> H2O + MNXM1104781 in the cytosol_5. MNXR151688_c5_r, encoded by HLX47_RS11655.
- MNXM1 + MNXM738702 + MNXM1108176 -> MNXM5 + MNXM1233 in the cytosol_5. MNXR191939_c5, no gene assigned.
- MNXM8 + MNXM1233 -> MNXM1 + MNXM10 + MNXM1108175 in the cytosol_5. MNXR192072_c5_r, encoded by HLX47_RS00735.
- MNXM1 + MNXM10 + MNXM731117 -> MNXM8 + MNXM1106940 in the cytosol_5. MNXR191302_c5_r, encoded by HLX47_RS09285.
- MNXM1106940 -> H2O + MNXM731119 in the cytosol_5. MNXR191300_c5, encoded by HLX47_RS01355 or HLX47_RS06245 or HLX47_RS06935.
- H2O + MNXM731119 -> MNXM1106940 in the cytosol_5. MNXR191300_c5_r, encoded by HLX47_RS01355 or HLX47_RS06245 or HLX47_RS06935.
- MNXM8 + MNXM1106940 -> MNXM1 + MNXM10 + MNXM731117 in the cytosol_5. MNXR191302_c5, encoded by HLX47_RS09285.
- MNXM1 + MNXM10 + MNXM731112 -> MNXM8 + MNXM1106938 in the cytosol_5. MNXR191306_c5_r, encoded by HLX47_RS12335.
- MNXM1106938 -> H2O + MNXM731114 in the cytosol_5. MNXR191304_c5, encoded by HLX47_RS09285.
- H2O + MNXM731114 -> MNXM1106938 in the cytosol_5. MNXR191304_c5_r, encoded by HLX47_RS09285.
- MNXM8 + MNXM1106938 -> MNXM1 + MNXM10 + MNXM731112 in the cytosol_5. MNXR191306_c5, encoded by HLX47_RS12335.
- MNXM1 + MNXM10 + MNXM731107 -> MNXM8 + MNXM1106936 in the cytosol_5. MNXR191310_c5_r, encoded by HLX47_RS12600.
- MNXM1106936 -> H2O + MNXM731109 in the cytosol_5. MNXR191308_c5, encoded by HLX47_RS12335.
- H2O + MNXM731109 -> MNXM1106936 in the cytosol_5. MNXR191308_c5_r, encoded by HLX47_RS12600.
- MNXM8 + MNXM1106936 -> MNXM1 + MNXM10 + MNXM731107 in the cytosol_5. MNXR191310_c5, encoded by HLX47_RS12335.
- MNXM1 + MNXM10 + MNXM91783 -> MNXM8 + MNXM1103305 in the cytosol_5. MNXR189195_c5_r, encoded by HLX47_RS12600.
- MNXM8 + MNXM1103305 -> MNXM1 + MNXM10 + MNXM91783 in the cytosol_5. MNXR189195_c5, encoded by HLX47_RS12335.
- MNXM1 + MNXM10 + MNXM739237 -> MNXM8 + MNXM730604 in the cytosol_5. MNXR150118_c5_r, encoded by HLX47_RS00510.
- MNXM8 + MNXM730604 -> MNXM1 + MNXM10 + MNXM739237 in the cytosol_5. MNXR150118_c5, encoded by HLX47_RS12600.
- MNXM1 + MNXM10 + MNXM738151 -> MNXM8 + MNXM738112 in the cytosol_5. MNXR111673_c5_r, encoded by HLX47_RS01900.
- MNXM8 + MNXM738112 -> MNXM1 + MNXM10 + MNXM738151 in the cytosol_5. MNXR111673_c5, encoded by HLX47_RS10575.
- 2 MNXM1 + MNXM10 + MNXM1043 -> H2O + MNXM8 + MNXM7260 in the cytosol_5. MNXR95733_c5_r, encoded by HLX47_RS01075 or HLX47_RS11475.
- H2O + MNXM8 + MNXM7260 -> 2 MNXM1 + MNXM10 + MNXM1043 in the cytosol_5. MNXR95733_c5, encoded by HLX47_RS10485.
- 2 MNXM1 + MNXM10 + MNXM402 -> H2O + MNXM8 + MNXM11432 in the cytosol_5. MNXR95735_c5_r, encoded by HLX47_RS01075 or HLX47_RS11475.
- H2O + MNXM8 + MNXM11432 -> 2 MNXM1 + MNXM10 + MNXM402 in the cytosol_5. MNXR95735_c5, encoded by HLX47_RS10485.
- 2 MNXM1 + MNXM10 + MNXM314 -> H2O + MNXM8 + MNXM13002 in the cytosol_5. MNXR95737_c5_r, encoded by HLX47_RS08330.
- H2O + MNXM8 + MNXM13002 -> 2 MNXM1 + MNXM10 + MNXM314 in the cytosol_5. MNXR95737_c5, encoded by HLX47_RS10485.
- 2 MNXM1 + MNXM10 + MNXM3382 -> H2O + MNXM8 + MNXM730613 in the cytosol_5. MNXR152954_c5_r, encoded by HLX47_RS08330.
- H2O + MNXM8 + MNXM730613 -> 2 MNXM1 + MNXM10 + MNXM3382 in the cytosol_5. MNXR152954_c5, encoded by HLX47_RS10485.
- 2 MNXM1 + MNXM10 + MNXM1653 -> H2O + MNXM8 + MNXM8718 in the cytosol_5. MNXR95758_c5_r, encoded by HLX47_RS08330.
- H2O + MNXM8 + MNXM8718 -> 2 MNXM1 + MNXM10 + MNXM1653 in the cytosol_5. MNXR95758_c5, encoded by HLX47_RS10485.
- 2 MNXM1 + MNXM10 + MNXM7416 -> H2O + MNXM8 + MNXM8711 in the cytosol_5. MNXR95759_c5_r, encoded by HLX47_RS08330.
- H2O + MNXM8 + MNXM8711 -> 2 MNXM1 + MNXM10 + MNXM7416 in the cytosol_5. MNXR95759_c5, no gene assigned.
- 2 MNXM1 + MNXM10 + MNXM750 -> H2O + MNXM8 + MNXM2705 in the cytosol_5. MNXR95760_c5_r, encoded by HLX47_RS08330.
- H2O + MNXM8 + MNXM2705 -> 2 MNXM1 + MNXM10 + MNXM750 in the cytosol_5. MNXR95760_c5, encoded by HLX47_RS09860.
- 2 MNXM1 + MNXM10 + MNXM12480 -> H2O + MNXM8 + MNXM19927 in the cytosol_5. MNXR95761_c5_r, encoded by HLX47_RS08330.
- H2O + MNXM8 + MNXM19927 -> 2 MNXM1 + MNXM10 + MNXM12480 in the cytosol_5. MNXR95761_c5, encoded by HLX47_RS05610 or HLX47_RS13345.
- MNXM1 + MNXM10 + MNXM20 -> MNXM8 + MNXM733231 in the cytosol_5. MNXR152922_c5_r, encoded by HLX47_RS08780.
- MNXM8 + MNXM733231 -> MNXM1 + MNXM10 + MNXM20 in the cytosol_5. MNXR152922_c5, encoded by HLX47_RS01965.
- 2 MNXM1 + MNXM10 + MNXM1103802 -> MNXM8 + MNXM12160 in the cytosol_5. MNXR136657_c5_r, encoded by HLX47_RS02115 or HLX47_RS05275 or HLX47_RS05540 or HLX47_RS05580 or HLX47_RS12220 or HLX47_RS13135 or HLX47_RS13245 or HLX47_RS13790.
- MNXM8 + MNXM12160 -> 2 MNXM1 + MNXM10 + MNXM1103802 in the cytosol_5. MNXR136657_c5, no gene assigned.
- MNXM1 + MNXM10 + MNXM20 -> MNXM8 + MNXM1101251 in the cytosol_5. MNXR111769_c5_r, encoded by HLX47_RS00325.
- MNXM8 + MNXM1101251 -> MNXM1 + MNXM10 + MNXM20 in the cytosol_5. MNXR111769_c5, encoded by HLX47_RS09845.
- MNXM1 + MNXM10 + MNXM6955 -> H2O + MNXM8 + MNXM3196 in the cytosol_5. MNXR95106_c5_r, encoded by HLX47_RS06800 or HLX47_RS09295 or HLX47_RS11690.
- H2O + MNXM8 + MNXM3196 -> MNXM1 + MNXM10 + MNXM6955 in the cytosol_5. MNXR95106_c5, encoded by HLX47_RS07615.
- 2 MNXM1 + MNXM10 + MNXM5656 -> H2O + MNXM8 + MNXM2968 in the cytosol_5. MNXR111837_c5_r, encoded by HLX47_RS05630.
- H2O + MNXM8 + MNXM2968 -> 2 MNXM1 + MNXM10 + MNXM5656 in the cytosol_5. MNXR111837_c5, encoded by HLX47_RS11950 and HLX47_RS11945.
- MNXM1 + MNXM10 + MNXM3835 -> MNXM8 + MNXM6074 in the cytosol_5. MNXR111858_c5_r, encoded by HLX47_RS04570 or HLX47_RS05395.
- MNXM8 + MNXM6074 -> MNXM1 + MNXM10 + MNXM3835 in the cytosol_5. MNXR111858_c5, encoded by HLX47_RS07335 or HLX47_RS06920.
- 2 MNXM1 + MNXM10 + MNXM6085 -> H2O + MNXM8 + MNXM3835 in the cytosol_5. MNXR111859_c5_r, encoded by HLX47_RS04570 or HLX47_RS05395.
- H2O + MNXM8 + MNXM3835 -> 2 MNXM1 + MNXM10 + MNXM6085 in the cytosol_5. MNXR111859_c5, encoded by HLX47_RS06800 or HLX47_RS09295 or HLX47_RS11690.
- MNXM1 + MNXM10 + MNXM6125 -> MNXM8 + MNXM6882 in the cytosol_5. MNXR111862_c5_r, encoded by HLX47_RS04990.
- MNXM8 + MNXM6882 -> MNXM1 + MNXM10 + MNXM6125 in the cytosol_5. MNXR111862_c5, encoded by HLX47_RS04670.
- 2 MNXM1 + MNXM10 + MNXM726250 -> H2O + MNXM8 + MNXM730481 in the cytosol_5. MNXR150234_c5_r, encoded by HLX47_RS02115 or HLX47_RS05275 or HLX47_RS05540 or HLX47_RS05580 or HLX47_RS06180 or HLX47_RS12220 or HLX47_RS13135 or HLX47_RS13245 or HLX47_RS13790.
- H2O + MNXM8 + MNXM730481 -> 2 MNXM1 + MNXM10 + MNXM726250 in the cytosol_5. MNXR150234_c5, encoded by HLX47_RS10045.